De Novo Triacylglycerol Biosynthesis TG(14:1(9Z)/18:1(9Z)/22:4(7Z,10Z,13Z,16Z)) (SMP0064506, PW065516)

Organism: Mus musculus
Category: Metabolic

Reactions
1. NADH + Dihydroxyacetone phosphate + Hydrogen Ion => NAD + Glycerol 3-phosphate; enzyme: Glycerol-3-phosphate dehydrogenase [NAD(+)], cytoplasmic (Gpd1)
2. Myristoleoyl-CoA + Glycerol 3-phosphate => Coenzyme A + LPA(14:1(9Z)/0:0); enzyme: Glycerol-3-phosphate acyltransferase 1, mitochondrial (Gpam)
3. Transport: LPA(14:1(9Z)/0:0) [Mitochondrial Outer Membrane] => LPA(14:1(9Z)/0:0) [Endoplasmic Reticulum Membrane]
4. Oleoyl-CoA + LPA(14:1(9Z)/0:0) => Coenzyme A + PA(14:1(9Z)/18:1(9Z)); enzyme: 1-acyl-sn-glycerol-3-phosphate acyltransferase beta (Agpat2)
5. Water + PA(14:1(9Z)/18:1(9Z)) => DG(14:1(9Z)/18:1(9Z)/0:0) + Phosphate; enzyme: Phosphatidate phosphatase LPIN1 (Lpin1)
6. DG(14:1(9Z)/18:1(9Z)/0:0) + Adrenoyl-CoA => Coenzyme A + TG(14:1(9Z)/18:1(9Z)/22:4(7Z,10Z,13Z,16Z)); enzyme: Diacylglycerol O-acyltransferase 1 (Dgat1)

Linked pathways
Glycolysis via Dihydroxyacetone phosphate

Proteins
Diacylglycerol O-acyltransferase 1 (Dgat1, Q9Z2A7); Glycerol-3-phosphate acyltransferase 1, mitochondrial (Gpam, Q61586); Phosphatidate phosphatase LPIN1 (Lpin1, Q91ZP3); 1-acyl-sn-glycerol-3-phosphate acyltransferase beta (Agpat2, Q8K3K7); Glycerol-3-phosphate dehydrogenase [NAD(+)], cytoplasmic (Gpd1, P13707)

Metabolites
Adrenoyl-CoA; Coenzyme A; DG(14:1(9Z)/18:1(9Z)/0:0); Dihydroxyacetone phosphate; Glycerol 3-phosphate; Hydrogen Ion; LPA(14:1(9Z)/0:0); Myristoleoyl-CoA; NAD; NADH; Oleoyl-CoA; PA(14:1(9Z)/18:1(9Z)); Phosphate; TG(14:1(9Z)/18:1(9Z)/22:4(7Z,10Z,13Z,16Z)); Water

Summary
A triglyceride (TG, triacylglycerol, TAG, or triacylglyceride) is an ester derived from glycerol and three fatty acids. Triglycerides are the main constituents of body fat in humans and other animals, as well as vegetable fat. They are also present in the blood to enable the bidirectional transference of adipose fat and blood glucose from the liver, and are a major component of human skin oils (Wikipedia). De novo biosynthesis of triglycerides is also known as the phosphatidic acid pathway, and it is mainly associated with the liver and adipose tissue. All membrane-localized enzymes are coloured dark green in the image. First, dihydroxyacetone phosphate (or glycerone phosphate) from glycolysis is used by the cytosolic enzyme glycerol-3-phosphate dehydrogenase [NAD(+)] to synthesize sn-glycerol 3-phosphate. Second, the mitochondrial outer membrane enzyme glycerol-3-phosphate acyltransferase esterifies an acyl-group to the sn-1 position of sn-glycerol 3-phosphate to form 1-acyl-sn-glycerol 3-phosphate (lysophosphatidic acid or LPA). The next three steps are localized to the endoplasmic reticulum membrane. The enzyme 1-acyl-sn-glycerol-3-phosphate acyltransferase converts LPA into phosphatidic acid (1,2-diacyl-sn-glycerol 3-phosphate) by esterifying an acyl-group to the sn-2 position of the glycerol backbone. Next, magnesium-dependent phosphatidate phosphatase catalyzes the conversion of phosphatidic acid into diacylglycerol. Last, the enzyme diacylglycerol O-acyltransferase synthesizes triacylglycerol from diacylglycerol and a fatty acyl-CoA.